One subsystem of Kiwi (AsaLap/PlantGEMs), a genome-scale metabolic model of an organism or community that the file does not name: 26 reactions and 81 genes.

1. malate oxidoreductase, putative, EC 1.1.1.38, 1.1.1.39, 4.1.1.3
   NADP+ + (S)-Malate_p -> NADPH + Pyruvate_p + CO2_p  (compartment p)
   Genes: PSS13961 or PSS24357 or PSS10089 or PSS24844

2. pyruvate phosphate dikinase family protein, EC 2.7.9.1
   ATP_p + Pyruvate_p + Orthophosphate_p -> AMP + Phosphoenolpyruvate_p + Pyrophosphate_p  (compartment p)
   Genes: PSS33921 or PSR92669 or PSS01466

3. pyruvate kinase, putative, EC 2.7.1.40
   ADP_p + Phosphoenolpyruvate_p -> ATP_p + Pyruvate_p  (compartment p)
   Genes: PSR89222 or PSR91653 or PSS04416 or PSS28578 or PSS34274 or PSS21088 or PSR90280 or PSR90949 or PSR90280 or PSS21088 or PSR90949 or PSS34913 or PSR98327 or PSR98485 or PSS23618 or PSR98859 or PSR90280 or PSS21088 or PSR90949 or PSR90280 or PSS21088 or PSR90949 or PSR90280 or PSS21088 or PSR90949 or PSR90949 or PSR90280 or PSS21088 or PSS34274 or PSS04416 or PSS28578 or PSR91653 or PSR89222 or PSR90280 or PSS21088 or PSR90949 or PSR90949 or PSR90280 or PSS21088

4. acetyl-CoA carboxylase 1 (ACC1), EC 6.4.1.2
   ATP_p + Acetyl-CoA + HCO3- -> Malonyl-CoA + ADP_p + Orthophosphate_p  (compartment p)
   Genes: PSS19549 or PSS17413 or PSS17413 or PSS32670 or PSS34625

5. pyruvate dehydrogenase E1 component alpha subunit, chloroplast, EC 1.8.1.4, 2.3.1.12
   CoA + NAD+ + Pyruvate_p -> Acetyl-CoA + NADH + CO2_p  (compartment p)
   Genes: PSS00155 or PSR91177 or PSR88267 or PSS01554 or PSS18078 or PSS07334 or PSS18078 or PSS07334 or PSS26499 or PSS03068 or PSS19670 or PSR92520 or PSR98051 or PSS03068 or PSS19670 or PSS26499 or PSR92520

6. acetyl-CoA C-acyltransferase, putative / 3-ketoacyl-CoA thiolase, putative, EC 2.3.1.9
   2 Acetyl-CoA <-> Acetoacetyl-CoA + CoA  (compartment p)
   Genes: PSS06469 or PSS16075 or PSS24754

7. 2,3-biphosphoglycerate-independent phosphoglycerate mutase family protein / phosphoglyceromutase family protein, EC 4.1.1.-
   2-Hydroxyethylenedicarboxylate -> Pyruvate_c + CO2_c  (cytosol)
   Genes: PSR87791

8. phosphoenolpyruvate carboxylase, putative / PEP carboxylase, putative (PPC1), EC 4.1.1.31
   Orthophosphate_c + Oxaloacetate_c <-> H2O_c + Phosphoenolpyruvate_c + CO2_c  (cytosol)
   Genes: PSS15992 or PSS05866 or PSR96449 or PSR96403 or PSR91219 or PSS15992 or PSS05866 or PSR96449 or PSR96403 or PSS15992 or PSS05866 or PSR96449 or PSR96403

9. 2-isopropylmalate synthase, putative, EC 2.3.3.13
   Acetyl-CoA + 3-Methyl-2-oxobutanoic acid + H2O_c -> (2S)-2-Isopropylmalate + CoA_c  (cytosol)
   Genes: PSS24516 or PSS35899 or PSS24516 or PSS35899 or PSS35899 or PSS24516 or PSS35899 or PSS24516

10. acetyl-CoA synthetase (acetate-CoA ligase), putative, EC 6.2.1.1
   Acetyl adenylate + CoA_c <-> Acetyl-CoA + AMP_c  (cytosol)
   Genes: PSS33963

11. acetyl-CoA C-acyltransferase, putative / 3-ketoacyl-CoA thiolase, putative, EC 2.3.1.16, 2.3.1.9
   2 Acetyl-CoA <-> Acetoacetyl-CoA + CoA_c  (cytosol)
   Genes: PSR98445 or PSR98359 or PSR86376 or PSR98445 or PSR98359 or PSR86376 or PSS06469 or PSS16075 or PSS24754 or PSR86376 or PSR98445 or PSR98359

12. acetyl-CoA carboxylase 1 (ACC1), EC 6.4.1.2
   ATP_c + Acetyl-CoA + HCO3- -> Malonyl-CoA + ADP_c + Orthophosphate_c  (cytosol)
   Genes: PSS19549 or PSS17413 or PSS17413 or PSS32670 or PSS34625

13. pyruvate kinase, putative, EC 2.7.1.40
   ADP_c + Phosphoenolpyruvate_c -> ATP_c + Pyruvate_c  (cytosol)
   Genes: PSR89222 or PSR91653 or PSS04416 or PSS28578 or PSS34274 or PSS21088 or PSR90280 or PSR90949 or PSR90280 or PSS21088 or PSR90949 or PSS34913 or PSR98327 or PSR98485 or PSS23618 or PSR98859 or PSR90280 or PSS21088 or PSR90949 or PSR90280 or PSS21088 or PSR90949 or PSR90280 or PSS21088 or PSR90949 or PSR90949 or PSR90280 or PSS21088 or PSS34274 or PSS04416 or PSS28578 or PSR91653 or PSR89222 or PSR90280 or PSS21088 or PSR90949 or PSR90949 or PSR90280 or PSS21088

14. phosphoenolpyruvate carboxykinase [ATP], putative / PEP carboxykinase, putative / PEPCK, putative, EC 4.1.1.49
   Oxaloacetate_c + ATP_c -> ADP_c + Phosphoenolpyruvate_c + CO2_c  (cytosol)
   Genes: PSS30643 or PSS31535 or PSR99964 or PSS30643 or PSS31535 or PSR99964

15. pyruvate kinase, putative, EC 2.7.1.40
   NDP + Phosphoenolpyruvate_c -> Nucleoside triphosphate + Pyruvate_c  (cytosol)
   Genes: PSR89222 or PSR91653 or PSS04416 or PSS28578 or PSS34274 or PSS21088 or PSR90280 or PSR90949 or PSR90280 or PSS21088 or PSR90949 or PSS34913 or PSR98327 or PSR98485 or PSS23618 or PSR98859 or PSR90280 or PSS21088 or PSR90949 or PSR90280 or PSS21088 or PSR90949 or PSR90280 or PSS21088 or PSR90949 or PSR90949 or PSR90280 or PSS21088 or PSS34274 or PSS04416 or PSS28578 or PSR91653 or PSR89222 or PSR90280 or PSS21088 or PSR90949 or PSR90949 or PSR90280 or PSS21088

16. L-lactate dehydrogenase, putative, EC 1.1.1.27
   (S)-Lactate + NAD+ <-> Pyruvate_c + NADH + H+_c  (cytosol)
   Genes: PSS11520 or PSS04061

17. malate dehydrogenase, cytosolic, putative, EC 1.1.1.37
   (S)-Malate_c + NAD+ <-> Oxaloacetate_c + NADH + H+_c  (cytosol)
   Genes: PSS33763 or PSR92869 or PSR97964 or PSS35946 or PSS05852 or PSR96395 or PSR95713 or PSS29242 or PSR87879 or PSS30654 or PSR96644 or PSS07914 or PSS29242 or PSS30654 or PSR87879 or PSS05852 or PSS07914 or PSR96395 or PSR96644 or PSR95713 or PSS05852 or PSR96395 or PSR95713 or PSS29242 or PSR87879 or PSS30654 or PSR96644 or PSS07914 or PSS29242 or PSR87879 or PSS05852 or PSS30654 or PSR96395 or PSR95713 or PSS29242 or PSS30654 or PSR87879 or PSS02756 or PSR96644 or PSS07914 or PSS05852 or PSR96395 or PSR95713 or PSR92869 or PSR97964 or PSS33763 or PSS35946 or PSS35946 or PSR97964 or PSS33763 or PSR92869

18. acetyl-CoA C-acyltransferase, putative / 3-ketoacyl-CoA thiolase, putative, EC 2.3.1.9
   2 Acetyl-CoA <-> CoA_x + Acetoacetyl-CoA  (compartment x)
   Genes: PSS06469 or PSS16075 or PSS24754

19. acetyl-CoA synthetase (acetate-CoA ligase), putative, EC 6.2.1.1
   Acetate_m + ATP_m <-> Pyrophosphate_m + Acetyl adenylate  (mitochondrion)
   Genes: PSS33963

20. acetyl-CoA synthetase (acetate-CoA ligase), putative, EC 6.2.1.1
   Acetyl adenylate + CoA_m <-> AMP_m + Acetyl-CoA  (mitochondrion)
   Genes: PSS33963

21. acetyl-CoA C-acyltransferase, putative / 3-ketoacyl-CoA thiolase, putative, EC 2.3.1.9
   2 Acetyl-CoA <-> Acetoacetyl-CoA + CoA_m  (mitochondrion)
   Genes: PSS06469 or PSS16075 or PSS24754

22. pyruvate dehydrogenase E1 component alpha subunit, mitochondrial, putative, EC 1.2.4.1, 1.8.1.4, 2.3.1.12
   Pyruvate_m + CoA_m + NAD+ -> Acetyl-CoA + NADH + CO2_m  (mitochondrion)
   Genes: PSS11657 or PSS26241 or PSS04262 or PSS11263 or PSS28675 or PSS13562 or PSS04911 or PSR98701 or PSS00155 or PSR91177 or PSR88267 or PSS01554 or PSS18078 or PSS07334 or PSS28675 or PSS13562 or PSR98701 or PSS04911 or PSS18078 or PSS07334 or PSS26499 or PSS03068 or PSS19670 or PSR92520 or PSR98051 or PSS03068 or PSS19670 or PSS26499 or PSR92520 or PSS07633 or PSR89430 or PSR84732

23. malate dehydrogenase [NAD], mitochondrial, EC 1.1.1.37
   (S)-Malate_m + NAD+ <-> Oxaloacetate_m + NADH + H+_m  (mitochondrion)
   Genes: PSS33763 or PSR92869 or PSR97964 or PSS35946 or PSS05852 or PSR96395 or PSR95713 or PSS29242 or PSR87879 or PSS30654 or PSR96644 or PSS07914 or PSS29242 or PSS30654 or PSR87879 or PSS05852 or PSS07914 or PSR96395 or PSR96644 or PSR95713 or PSS05852 or PSR96395 or PSR95713 or PSS29242 or PSR87879 or PSS30654 or PSR96644 or PSS07914 or PSS29242 or PSR87879 or PSS05852 or PSS30654 or PSR96395 or PSR95713 or PSS29242 or PSS30654 or PSR87879 or PSS02756 or PSR96644 or PSS07914 or PSS05852 or PSR96395 or PSR95713 or PSR92869 or PSR97964 or PSS33763 or PSS35946 or PSS35946 or PSR97964 or PSS33763 or PSR92869

24. malate dehydrogenase [NAD], chloroplast (MDH), EC 1.1.1.37
   (S)-Malate_p + NAD+ <-> Oxaloacetate_p + NADH + H+_p  (compartment p)
   Genes: PSS33763 or PSR92869 or PSR97964 or PSS35946 or PSS05852 or PSR96395 or PSR95713 or PSS29242 or PSR87879 or PSS30654 or PSR96644 or PSS07914 or PSS29242 or PSS30654 or PSR87879 or PSS05852 or PSS07914 or PSR96395 or PSR96644 or PSR95713 or PSS05852 or PSR96395 or PSR95713 or PSS29242 or PSR87879 or PSS30654 or PSR96644 or PSS07914 or PSS29242 or PSR87879 or PSS05852 or PSS30654 or PSR96395 or PSR95713 or PSS29242 or PSS30654 or PSR87879 or PSS02756 or PSR96644 or PSS07914 or PSS05852 or PSR96395 or PSR95713 or PSR92869 or PSR97964 or PSS33763 or PSS35946 or PSS35946 or PSR97964 or PSS33763 or PSR92869

25. malate synthase, putative, EC 2.3.3.9
   Glyoxylate + Acetyl-CoA + H2O_x -> (S)-Malate_x + CoA_x  (compartment x)
   Genes: PSR96758 or PSR95926

26. malate dehydrogenase, glyoxysomal, putative, EC 1.1.1.37
   (S)-Malate_x + NAD+_x <-> Oxaloacetate_x + NADH_x + H+_x  (compartment x)
   Genes: PSS33763 or PSR92869 or PSR97964 or PSS35946 or PSS05852 or PSR96395 or PSR95713 or PSS29242 or PSR87879 or PSS30654 or PSR96644 or PSS07914 or PSS29242 or PSS30654 or PSR87879 or PSS05852 or PSS07914 or PSR96395 or PSR96644 or PSR95713 or PSS05852 or PSR96395 or PSR95713 or PSS29242 or PSR87879 or PSS30654 or PSR96644 or PSS07914 or PSS29242 or PSR87879 or PSS05852 or PSS30654 or PSR96395 or PSR95713 or PSS29242 or PSS30654 or PSR87879 or PSS02756 or PSR96644 or PSS07914 or PSS05852 or PSR96395 or PSR95713 or PSR92869 or PSR97964 or PSS33763 or PSS35946 or PSS35946 or PSR97964 or PSS33763 or PSR92869

Subsystem: Pyruvate metabolism